# Cardiolipin Biosynthesis CL(i-16:0/17:0/a-17:0/21:0) (SMP0237912, PW239659)

Organism: Homo sapiens
Category: Metabolite Pathway / Metabolic

## Description
Cardiolipin (CL) is an important component of the inner mitochondrial membrane where it constitutes about 20% of the total lipid composition. It is essential for the optimal function of numerous enzymes that are involved in mitochondrial energy metabolism (Wikipedia). Cardiolipin biosynthesis occurs mainly in the mitochondria, but there also exists an alternative synthesis route for CDP-diacylglycerol that takes place in the endoplasmic reticulum. This second route may supplement this pathway. All membrane-localized enzymes are coloured dark green in the image. First, dihydroxyacetone phosphate (or glycerone phosphate) from glycolysis is used by the cytosolic enzyme glycerol-3-phosphate dehydrogenase [NAD(+)] to synthesize sn-glycerol 3-phosphate. Second, the mitochondrial outer membrane enzyme glycerol-3-phosphate acyltransferase esterifies an acyl-group to the sn-1 position of sn-glycerol 3-phosphate to form 1-acyl-sn-glycerol 3-phosphate (lysophosphatidic acid or LPA). Third, the enzyme 1-acyl-sn-glycerol-3-phosphate acyltransferase converts LPA into phosphatidic acid (PA or 1,2-diacyl-sn-glycerol 3-phosphate) by esterifying an acyl-group to the sn-2 position of the glycerol backbone. PA is then transferred to the inner mitochondrial membrane to continue cardiolipin synthesis. Fourth, magnesium-dependent phosphatidate cytidylyltransferase catalyzes the conversion of PA into CDP-diacylglycerol. Fifth, CDP-diacylglycerol--glycerol-3-phosphate 3-phosphatidyltransferase synthesizes phosphatidylglycerophosphate (PGP). Sixth, phosphatidylglycerophosphatase and protein-tyrosine phosphatase dephosphorylates PGP to form phosphatidylglycerol (PG). Last, cardiolipin synthase catalyzes the synthesis of cardiolipin by transferring a phosphatidyl group from a second CDP-diacylglycerol to PG. It requires a divalent metal cation cofactor.

## Proteins
Glycerol-3-phosphate dehydrogenase [NAD(+)], cytoplasmic (GPD1, P21695); 1-Acyl-sn-glycerol-3-phosphate acyltransferase epsilon (AGPAT5, Q9NUQ2); Phosphatidate cytidylyltransferase 2 (CDS2, O95674); CDP-diacylglycerol--glycerol-3-phosphate 3-phosphatidyltransferase, mitochondrial (PGS1, Q32NB8); Phosphatidylglycerophosphatase and protein-tyrosine phosphatase 1 (PTPMT1, Q8WUK0); Cardiolipin synthase (CRLS1, Q9UJA2); Glycerol-3-phosphate acyltransferase

## Genes in the diagram
GPAM

## Metabolites
Coenzyme A; Cytidine monophosphate; Cytidine triphosphate; Dihydroxyacetone phosphate; Glycerol 3-phosphate; Heptadecanoyl-CoA; Hydrogen Ion; Isohexadecanoyl-CoA; NAD; NADH; PG(16:0/16:0); Phosphate; Pyrophosphate; Water

## Reactions among these elements
1. Dihydroxyacetone phosphate + NADH => Glycerol 3-phosphate + NAD; catalysed by Glycerol-3-phosphate dehydrogenase [NAD(+)], cytoplasmic (GPD1)

## References
PMID 16678169, PMID 21173190, PMID 22409430, PMID 16460752, PMID 24549054, PMID 7772607, PMID 14702039, PMID 17974005